One subsystem of Lactobacillus plantarum strain E2C5 (Tjmoutinho/Lactobacillus), a genome-scale metabolic model of Lactiplantibacillus plantarum: 4 reactions and 9 genes.
The model file names no subsystems; reactions are grouped by the subsystem or pathway that their identifiers have in BiGG, VMH, KEGG or MetaCyc, so a group may be only a fragment of its pathway.

reaction | equation | compartment | EC | gene rule | PMID
ATP:glycerol 3-phosphotransferase | ATP + Glycerol <=> ADP + H+ + Glycerol-3-phosphate | cytosol | 2.7.1.30 | 1590_._194_._peg_._1774 or 1590_._194_._peg_._457 | -
Glycerol:NAD+ oxidoreductase | NAD + Glycerol <=> NADH + H+ + D-Glyceraldehyde | cytosol | 1.1.1.-, 1.1.1.1, 1.1.1.21 | 1590_._194_._peg_._103 or 1590_._194_._peg_._1154 or 1590_._194_._peg_._2013 or 1590_._194_._peg_._2157 or 1590_._194_._peg_._421 | -
D-Glyceraldehyde:NAD+ oxidoreductase | H2O + NAD + D-Glyceraldehyde => NADH + 2 H+ + Glycerate | cytosol | 1.2.1.3 | 1590_._194_._peg_._163 | -
propane-1,3-diol:NAD+ 1-oxidoreductase | NAD + 1,3-Propanediol <=> NADH + H+ + 3-Hydroxypropanal | cytosol | 1.1.1.202 | 1590_._194_._peg_._2014 or 1590_._194_._peg_._2014 | -

Subsystem: Glycerolipid metabolism